1496.2554.PATRIC.KEGGprot.bhi (csbl/cdifficile_diet_interactions): Phenylalanine metabolism
Organism: an organism or community that the file does not name
13 reactions and 34 genes.
The model file names no subsystems; reactions are grouped by the subsystem or pathway that their identifiers have in BiGG, VMH, KEGG or MetaCyc, so a group may be only a fragment of its pathway.
The model names genes by KEGG entries, such as cdf:CD630_13390. These are probably homologs, not this organism's own genes.

1. Phenylalanine Transaminase (rxn38254_c), EC 2.6.1.1, 2.6.1.5, 2.6.1.57
   Phenylpyruvate + L-Glutamate <-> L-Phenylalanine + 2-Oxoglutarate  (cytosol)
   Genes: cdf:CD630_13390 or cdf:CD630_23820 or cdf:CD630_01070 or pdc:CDIF630_03092 or cdf:CD630_22000 or mdv:C5Q96_00430 or cdf:CD630_15490 or tep:TepRe1_2041

2. L-phenylalanine:oxygen oxidoreductase (decarboxylating) (rxn14316_c), EC 1.11.1.21, 1.11.1.7, 1.13.12.9
   O2 + L-Phenylalanine -> H2O + CO2 + 2-Phenylacetamide  (cytosol)

3. 2-phenylacetamide amidohydrolase (rxn32389_c), EC 3.5.1.4
   2-Phenylacetamide + H2O + H+ <-> NH3 + PACT  (cytosol)
   Genes: lagg:B0E33_10030 or vei:Veis_0353 or fbt:D770_25305

4. Phenylacetate-Coa Ligase (rxn30045_c), EC 6.2.1.30
   PACT + ATP + CoA -> Phenylacetyl-CoA + PPi + AMP + 2 H+  (cytosol)
   Genes: dalk:DSCA_28400 or dwd:DSCW_47150 or dba:Dbac_1405

5. N-Benzoylglycine amidohydrolase (rxn01037_c), EC 3.5.1.32
   Hippurate + H2O <-> Benzoate + Glycine  (cytosol)
   Genes: rjg:CCGE525_33350 or bapi:BBC0122_000750 or cpau:EHF44_05290 or roy:G3A56_12125 or bage:BADSM9389_38660 or ngl:RG1141_CH37520 or cjj:CJJ81176_1004 or sht:KO02_09355 or neo:CYG48_17335 or ngg:RG540_CH38170 or ear:CCG31310

6. Phenylpropanoate:NAD+ delta2-oxidoreductase (rxn01610_c), EC 1.3.1.31
   NADH + H+ + (E)-Cinnamate <-> Phenylpropanoate + NAD  (cytosol)
   Genes: twi:Thewi_0323 or tep:TepRe1_1798

7. 3-phenylpropanoate,NADH:oxygen oxidoreductase (2,3-hydroxylating) (rxn04597_c), EC 1.14.12.19
   NADH + O2 + H+ + Phenylpropanoate -> cis-3-(3-carboxyethyl)-3,5-cyclohexadiene-1,2-diol + NAD  (cytosol)
   Genes: mten:GWK48_09685

8. Acetaldehyde Dehydrogenase (Acetylating) (rxn32711_c), EC 1.2.1.10
   NAD + CoA + Acetaldehyde <-> NADH + Acetyl-CoA + H+  (cytosol)
   Genes: pdc:CDIF630_03250 or cdf:CD630_03340 or cdc:CD196_1792

9. Succinyl-CoA:acetyl-CoA C-acyltransferase (rxn00598_c), EC 2.3.1.-, 2.3.1.16, 2.3.1.174
   Acetyl-CoA + Succinyl-CoA <-> 3-Oxoadipyl-CoA + CoA  (cytosol)

10. 3-Hydroxyadipyl-Coa Dehydrogenase (rxn37809_c), EC 1.1.1.157, 1.1.1.35
   (3S)-3-Hydroxyadipyl-CoA + NAD <-> 3-Oxoadipyl-CoA + NADH + H+  (cytosol)
   Genes: cdf:CD630_10580

11. Caffeoyl-CoA O-methyltransferase (rxn33688_c), EC 2.1.1.104
   Caffeoyl-CoA + S-Adenosyl-L-methionine <-> Feruloyl-CoA + S-Adenosyl-homocysteine + H+  (cytosol)
   Genes: bce:BC4378

12. trans-Cinnamate,NADH:oxygen oxidoreductase (2,3-hydroxylating) (rxn04598_c), EC 1.14.12.19
   NADH + O2 + H+ + (E)-Cinnamate -> cis-3-(3-Carboxyethenyl)-3,5-cyclohexadiene-1,2-diol + NAD  (cytosol)
   Genes: mten:GWK48_09685

13. Phenylpyruvate Dioxygenase (rxn38314_c), EC 1.13.11.27
   O2 + Phenylpyruvate -> 2-Hydroxyphenylacetate + CO2  (cytosol)
   Genes: eta:ETA_15010

Genes: cdf:CD630_13390, cdf:CD630_23820, cdf:CD630_01070, pdc:CDIF630_03092, cdf:CD630_22000, mdv:C5Q96_00430, cdf:CD630_15490, tep:TepRe1_2041, rjg:CCGE525_33350, bapi:BBC0122_000750, cpau:EHF44_05290, roy:G3A56_12125, bage:BADSM9389_38660, ngl:RG1141_CH37520, cjj:CJJ81176_1004, sht:KO02_09355, neo:CYG48_17335, ngg:RG540_CH38170, ear:CCG31310, twi:Thewi_0323, tep:TepRe1_1798, dalk:DSCA_28400, dwd:DSCW_47150, dba:Dbac_1405, lagg:B0E33_10030, vei:Veis_0353, fbt:D770_25305, pdc:CDIF630_03250, cdf:CD630_03340, cdc:CD196_1792, bce:BC4378, mten:GWK48_09685, eta:ETA_15010, cdf:CD630_10580